28080.85 (emmamglass/Bacterial_Pathogens_GENRE_Database): Folate biosynthesis
Organism: Campylobacter upsaliensis
17 reactions and 16 genes.
The model file names no subsystems; reactions are grouped by the subsystem or pathway that their identifiers have in BiGG, VMH, KEGG or MetaCyc, so a group may be only a fragment of its pathway.
The model names genes by KEGG entries, such as cux:CUP3940_0595. These are probably homologs, not this organism's own genes.

reaction | equation | compartment | EC | gene rule | PMID
rxn30129_c: Folylpolyglutamate synthase | ATP + L-Glutamate + Tetrahydrofolate <=> ADP + Phosphate + H+ + THF-L-glutamate | cytosol | 6.3.2.17 | cux:CUP3940_0595 | -
rxn15454_c: Tetrahydrofolyl-[Glu](n):L-glutamate gamma-ligase (ADP-forming) | ATP + L-Glutamate <=> ADP + Phosphate + THF-L-glutamate | cytosol | 6.3.2.17 | cux:CUP3940_0595 | -
rxn24829_c: Molybdenum Cofactor Biosynthesis Protein 1 | H2O + GTP => 8-amino-2,12,12-trihydroxy-4,4a,5a,6,9,10,11,11a,12,12a-decahydro-[1,3,2]dioxaphosphinino[4',5':5,6]pyrano[3,2-g]pteridine 2-oxide + PPi + H+ | cytosol | 4.1.99.18 | chv:CHELV3228_1504 or vat:B7L28_06430 or scc:Spico_0410 | -
rxn00302_c: Gtp 8,9-Hydrolase | H2O + GTP => Formamidopyrimidine nucleoside triphosphate + H+ | cytosol | 3.5.4.16 | wsu:WS2117 or cux:CUP3940_0952 or cux:CUP3940_1354 | -
rxn03419_c: Formamidopyrimidine Nucleoside Triphosphate Amidohydrolase | H2O + Formamidopyrimidine nucleoside triphosphate <=> 2,5-Diaminopyrimidine nucleoside triphosphate + Formate + H+ | cytosol | 3.5.4.16 | wsu:WS2117 or cux:CUP3940_0952 or cux:CUP3940_1354 | -
rxn03421_c: 2,5-Diaminopyrimidine Nucleoside Triphosphate Mutase | 2,5-Diaminopyrimidine nucleoside triphosphate <=> 2,5-Diamino-6-(5'-triphosphoryl-3',4'-trihydroxy-2'-oxopentyl)- amino-4-oxopyrimidine | cytosol | 3.5.4.16 | wsu:WS2117 or cux:CUP3940_0952 or cux:CUP3940_1354 | -
rxn03174_c: 2-Amino-4-Hydroxy-6-(Erythro-1,2,3-Trihydroxypropyl) Dihydropteridine Triphosphate Hydrolase | 2,5-Diamino-6-(5'-triphosphoryl-3',4'-trihydroxy-2'-oxopentyl)- amino-4-oxopyrimidine => H2O + 7,8-Dihydroneopterin 3'-triphosphate | cytosol | 3.5.4.16 | wsu:WS2117 or cux:CUP3940_0952 or cux:CUP3940_1354 | -
rxn02986_c: 2-Amino-4-Hydroxy-6-(Erythro-1,2,3-Trihydroxypropyl) Dihydropteridine Triphosphate Lyase | 7,8-Dihydroneopterin 3'-triphosphate <=> Triphosphate + 6-Pyruvoyltetrahydropterin | cytosol | 4.2.3.12 | cux:CUP3940_0349 | -
rxn16806_c: 7,8-Dihydroneopterin 3'-Triphosphate Acetaldehyde-Lyase (6-Carboxy-5,6,7,8-Tetrahydropterin And Triphosphate-Forming) | H2O + 7,8-Dihydroneopterin 3'-triphosphate <=> 2-amino-4-oxo-3,4,5,6,7,8-hexahydropteridine-6-carboxylate + H+ + Acetaldehyde + Triphosphate | cytosol | 4.1.2.50 | cux:CUP3940_0349 | -
rxn03167_c: 2-Amino-4-Hydroxy-6-(Erythro-1,2,3-Trihydroxypropyl) Dihydropteridine Triphosphate Phosphohydrolase (Alkaline Optimum) | 3 H2O + 7,8-Dihydroneopterin 3'-triphosphate => Dihydroneopterin + 3 Phosphate + 2 H+ | cytosol | 3.1.3.1 | llm:llmg_1854 | -
rxn30368_c: Dihydroneopterin Aldolase | Dihydroneopterin <=> Glycolaldehyde + 6-hydroxymethyl dihydropterin | cytosol | 4.1.2.25 | cux:CUP3940_0930 | -
rxn30396_c: 2-amino-4-hydroxy-6-hydroxymethyldihydropteridine diphosphokinase | 6-hydroxymethyl dihydropterin + ATP <=> 2-Amino-4-hydroxy-6-hydroxymethyl-7-8-dihydropteridinediphosphate + AMP + 2 H+ | cytosol | 2.7.6.3 | chv:CHELV3228_1258 or nmr:Nmar_1571 or mfv:Mfer_0488 | -
rxn30380_c: (2-amino-4-hydroxy-7,8-dihydropteridin-6-yl)methyl-diphosphate:4-aminobenzoate 2-amino-4-hydroxydihydropteridine-6-methenyltransferase | ABEE + 2-Amino-4-hydroxy-6-hydroxymethyl-7-8-dihydropteridinediphosphate => PPi + Dihydropteroate | cytosol | 2.5.1.15 | cux:CUP3940_0583 | -
rxn19488_c: 7,8-dihydrofolate synthetase | Dihydropteroate + ATP + L-Glutamate => Dihydrofolate + ADP + Phosphate + H+ | cytosol | 6.3.2.12, 6.3.2.17 | cux:CUP3940_0595 | -
rxn30369_c: 2-Amino-4-hydroxy-6-hydroxymethyl-7,8-dihydropteridine:4- | ABEE + 6-hydroxymethyl dihydropterin <=> H2O + Dihydropteroate | cytosol | 2.5.1.15 | cux:CUP3940_0583 | -
rxn07436_c: 7-Aminomethyl-7-Carbaguanine:Nadp+ Oxidoreductase | 2 NADP + Base Q <=> 7-Cyano-7-deazaguanine + 2 NADPH + 3 H+ | cytosol | 1.7.1.13 | cux:CUP3940_0004 | -
rxn16824_c: 7-carboxy-7-carbaguanine:ammonia ligase (ADP-forming) | 2-amino-4-oxo-4,7-dihydro-3H-pyrrolo[2,3-d]pyrimidine-5-carboxylate + ATP + NH3 => H2O + ADP + Phosphate + H+ + 7-Cyano-7-deazaguanine | cytosol | 6.3.4.20 | cux:CUP3940_1497 | -